One subsystem of AGORA2 Enterococcus faecium UAA721, a genome-scale metabolic model of Enterococcus faecium UAA721, version 2.01: 57 reactions and 25 genes.

1. CDP-glycerol polyglycerophosphate glycerophosphotransferase
   N-Acetyl-beta-D-mannosaminyl-1,4-N-acetyl-D- glucosaminyldiphosphoundecaprenol + 45 CDPglycerol <-> 45 CMP + 45 proton + Prenol-45n teichoic acid  (cytosol)
   MetaNetX MNXR28650

2. D-alanine-polyphosphoribitol ligase
   45 D-alanine + 45 ATP + Prenol-45n teichoic acid -> 45 AMP + 45 Water + 45 Diphosphate + Prenol-45n teichoic acid-alanine substituted  (cytosol)
   Genes: SKC_RS11260 and SKC_RS11265 and (SKC_RS11275 or SKC_RS11270) and SKC_RS11255
   MetaNetX MNXR28649

3. Teichoic acid D-alanine substituted export
   Peptidoglycan polymer (n-1 subunits) + Prenol-45n teichoic acid-alanine substituted <-> glycerol teichoic acid (n=45), linked, D-ala substituted + Undecaprenyl phosphate  (cytosol)
   Genes: SKC_RS10850 and SKC_RS10845
   MetaNetX MNXR28654

4. UDP-N-acetylglucosamine:undecaprenylphosphate N-acetylglucosamine -1-phosphate transferase, EC 2.7.8.33
   UDP-N-acetyl-alpha-D-glucosamine(2-) + Undecaprenyl phosphate -> UMP + Undecaprenyl diphospho N-acetyl-glucosamine  (cytosol)
   Genes: SKC_RS10900
   MetaNetX MNXR81467

5. Minor teichoic acid synthesis (n=30)
   Water + 30 UDP-N-acetyl-D-galactosamine(2-) + 30 UDPglucose <-> minor teichoic acid (acetylgalactosamine glucose phosphate, n=30) + 30 UDP + 30 UMP  (cytosol)
   MetaNetX MNXR84311

6. phospho-N-acetylmuramoyl-pentapeptide-transferase (gamma-glutamate), EC 2.7.8.13
   UDP-N-acetylmuramoyl-L-alanyl-gamma-D-glutamyl-L-lysyl-D-alanyl-D-alanine + Undecaprenyl phosphate -> Undecaprenyl-diphospho-N-acetylmuramoyl-L-alanyl-gamma-D-glutamyl-L-lysyl-D-alanyl-D-alanine + UMP  (cytosol)
   Genes: SKC_RS11060
   MetaNetX MNXR55822

7. UDP-N-acetylglucosamine-N-acetylmuramyl-(pentapeptide)pyrophosphoryl-undecaprenol N-acetylglucosamine transferase, EC 2.4.1.227
   Undecaprenyl-diphospho-N-acetylmuramoyl-L-alanyl-gamma-D-glutamyl-L-lysyl-D-alanyl-D-alanine + UDP-N-acetyl-alpha-D-glucosamine(2-) -> proton + Undecaprenyl-diphospho-N-acetylmuramoyl-(N-acetylglucosamine)-L-alanyl-gamma-D-glutamyl-L-lysyl-D-alanyl-D-alanine + UDP  (cytosol)
   Genes: SKC_RS11050
   MetaNetX MNXR55984

8. glutamine synthetase (uaaGgla), EC 6.3.1.2
   ATP + Ammonium + Undecaprenyl-diphospho-N-acetylmuramoyl-(N-acetylglucosamine)-L-alanyl-gamma-D-glutamyl-L-lysyl-D-alanyl-D-alanine -> ADP + proton + hydrogenphosphate + Undecaprenyl-diphospho-N-acetylmuramoyl-(N-acetylglucosamine)-L-alanyl-D-isoglutaminyl-L-lysyl-D-alanyl-D-alanine  (cytosol)
   Genes: SKC_RS11440
   MetaNetX MNXR83020

9. phospho-N-acetylmuramoyl-pentapeptide-transferase (meso-2,6-diaminopimelate), EC 2.7.8.13
   Undecaprenyl phosphate + UDP-N-acetylmuramoyl-L-alanyl-D-glutamyl-meso-2,6-diaminopimeloyl-D-alanyl-D-alanine -> Undecaprenyl-diphospho-N-acetylmuramoyl-L-alanyl-D-glutamyl-meso-2,6-diaminopimeloyl-D-alanyl-D-alanine + UMP  (cytosol)
   Genes: SKC_RS11060
   MetaNetX MNXR4101

10. UDP-N-acetylglucosamine-N-acetylmuramyl-(pentapeptide)pyrophosphoryl-undecaprenol N-acetylglucosamine transferase, EC 2.4.1.227
   UDP-N-acetyl-alpha-D-glucosamine(2-) + Undecaprenyl-diphospho-N-acetylmuramoyl-L-alanyl-D-glutamyl-meso-2,6-diaminopimeloyl-D-alanyl-D-alanine -> proton + Undecaprenyl-diphospho-N-acetylmuramoyl-(N-acetylglucosamine)-L-ala-D-glu-meso-2,6-diaminopimeloyl-D-ala-D-ala + UDP  (cytosol)
   Genes: SKC_RS11050
   MetaNetX MNXR55985

11. glutamine synthetase (uaagmda), EC 6.3.1.2
   ATP + Ammonium + Undecaprenyl-diphospho-N-acetylmuramoyl-(N-acetylglucosamine)-L-ala-D-glu-meso-2,6-diaminopimeloyl-D-ala-D-ala -> ADP + proton + hydrogenphosphate + Undecaprenyl-diphospho-N-acetylmuramoyl-(N-acetylglucosamine)-L-alanyl-D-glutaminyl-meso-2,6-diaminopimeloyl-D-alanyl-D-alanine  (cytosol)
   Genes: SKC_RS11440
   MetaNetX MNXR83021

12. Peptidoglycan subunit synthesis
   Peptidoglycan polymer (n-1 subunits) + proton + Undecaprenyl-diphospho-N-acetylmuramoyl-(N-acetylglucosamine)-L-ala-D-glu-meso-2,6-diaminopimeloyl-D-ala-D-ala -> Peptidoglycan polymer (n subunits) + Carbon dioxide + Undecaprenyl diphosphate  (cytosol)
   Genes: SKC_RS12640 or SKC_RS07340 or SKC_RS14875
   MetaNetX MNXR67415

13. undecaprenyl-diphosphatase, EC 3.6.1.27
   Water + Undecaprenyl diphosphate -> proton + hydrogenphosphate + Undecaprenyl phosphate  (cytosol)
   Genes: SKC_RS15215
   MetaNetX MNXR55989

14. Teichoic acid glucose substituted export
   Peptidoglycan polymer (n-1 subunits) + Prenol-45n teichoic acid-glucose substituted <-> glycerol teichoic acid (n=45), linked, glucose substituted + Undecaprenyl phosphate  (cytosol)
   Genes: SKC_RS10845 and SKC_RS10850
   MetaNetX MNXR28653

15. Teichoic acid unsubstituted export
   Peptidoglycan polymer (n-1 subunits) + Prenol-45n teichoic acid <-> glycerol teichoic acid (n=45), linked, unsubstituted + Undecaprenyl phosphate  (cytosol)
   Genes: SKC_RS10850 and SKC_RS10845
   MetaNetX MNXR28652

16. Polyglycerol-phosphate alpha-glucosyltransferase
   Prenol-45n teichoic acid + 45 UDPglucose <-> 45 proton + Prenol-45n teichoic acid-glucose substituted + 45 UDP  (cytosol)
   MetaNetX MNXR80491

17. glucosamine-1-phosphate N-acetyltransferase, EC 2.3.1.157
   Acetyl-CoA + D-Glucosamine 1-phosphate -> N-Acetyl-D-glucosamine 1-phosphate + Coenzyme A + proton  (cytosol)
   Genes: 1157459.3.2514_5_4.peg
   MetaNetX MNXR2417

18. glutamine synthetase (uaaAgld), EC 6.3.1.2
   ATP + Ammonium + Undecaprenyl-diphospho-N-acetylmuramoyl-(N-acetylglucosamine)-L-alanyl-D-glutamyl-L-lysyl-D-alanyl-D-alanine -> ADP + proton + hydrogenphosphate + Undecaprenyl-diphospho-N-acetylmuramoyl-(N-acetylglucosamine)-L-alanyl-D-glutaminyl-L-lysyl-D-alanyl-D-alanine  (cytosol)
   Genes: SKC_RS11440
   MetaNetX MNXR83019

19. Hexadecanoyl(palmitoyl)-glycerol-3-phosphate O-acyltransferase
   Glycerol 3-phosphate + fa6coa,Iso-C16:0 CoA Isohexadecanoyl-CoA <-> 1-hexadecanoyl-sn-glycerol 3-phosphate + Coenzyme A  (cytosol)
   Genes: SKC_RS03940 and SKC_RS15730
   MetaNetX MNXR80496

20. isoheptadecanoyl-UDP-glucosyltransferase (monoglucosyl)
   1,2-Diisoheptadecanoyl-sn-glycerol + UDPglucose <-> proton + Monoglucosyl-1,2 diisoheptadecanoylglycerol + UDP  (cytosol)
   MetaNetX MNXR80528

21. isoheptadecanoyl-UDP-glucosyltransferase (diglucosyl)
   Monoglucosyl-1,2 diisoheptadecanoylglycerol + UDPglucose <-> Diglucosyl-1,2 diisoheptadecanoylglycerol + proton + UDP  (cytosol)
   MetaNetX MNXR80519

22. isoheptadecanoyl-lipoteichoic acid synthesis (n=24), linked, unsubstituted, EC 2.7.8.12
   24 CDPglycerol + Diglucosyl-1,2 diisoheptadecanoylglycerol <-> 24 CMP + 24 proton + Isoheptadecanoyllipoteichoic acid (n=24), linked, unsubstituted  (cytosol)
   MetaNetX MNXR28749

23. Isoheptadecanoyl-lipoteichoic acid synthesis n=24 linked glucose substituted
   Isoheptadecanoyllipoteichoic acid (n=24), linked, unsubstituted + 24 UDPglucose <-> 24 proton + Isoheptadecanoyllipoteichoic acid (n=24), linked, glucose substituted + 24 UDP  (cytosol)
   MetaNetX MNXR80537

24. Isoheptadecanoyl-lipoteichoic acid synthesis n=24 unlinked D-alanine substituted
   24 D-alanine + 24 ATP + Isoheptadecanoyllipoteichoic acid (n=24), linked, unsubstituted -> 24 AMP + 24 Water + Isoheptadecanoyllipoteichoic acid (n=24), linked, D-alanine substituted + 24 Diphosphate  (cytosol)
   Genes: SKC_RS11255
   MetaNetX MNXR28776

25. isoheptadecanoyl-lipoteichoic acid synthesis (n=24), linked, N-acetylglucosamine substituted, EC 2.7.8.-
   Isoheptadecanoyllipoteichoic acid (n=24), linked, unsubstituted + 24 UDP-N-acetyl-alpha-D-glucosamine(2-) <-> 24 proton + Isoheptadecanoyllipoteichoic acid (n=24), linked, N-acetyl-D-glucosamine + 24 UDP  (cytosol)
   Genes: SKC_RS10900
   MetaNetX MNXR67457

26. phosphoglucosamine mutase, EC 5.4.2.10
   D-Glucosamine 1-phosphate <-> D-Glucosamine 6-phosphate  (cytosol)
   Genes: 1157459.3.1907_3.peg or 1157459.3.646_3.peg
   MetaNetX MNXR4183

27. Stearoyl-glycerol-3-phosphate O-acyltransferase
   Glycerol 3-phosphate + Stearoyl-CoA (n-C18:0CoA) -> 1-octadecanoyl-sn-glycerol 3-phosphate + Coenzyme A  (cytosol)
   Genes: SKC_RS15730 and SKC_RS03940
   MetaNetX MNXR92341

28. Stearoyl-UDP-glucosyltransferase monoglucosyl
   1,2-Diacyl-sn-glycerol (dioctadecanoyl, n-C18:0) + UDPglucose -> proton + Monoglucosyl-1,2 distearoylglycerol + UDP  (cytosol)
   MetaNetX MNXR94335

29. Stearoyl-UDP-glucosyltransferase diglucosyl
   Monoglucosyl-1,2 distearoylglycerol + UDPglucose -> Diglucosyl-1,2 distearoylglycerol + proton + UDP  (cytosol)
   MetaNetX MNXR80518

30. stearoyl-lipoteichoic acid synthesis (n=24), linked, unsubstituted, EC 2.7.8.12
   24 CDPglycerol + Diglucosyl-1,2 distearoylglycerol <-> 24 CMP + 24 proton + Stearoyllipoteichoic acid (n=24), linked, unsubstituted  (cytosol)
   MetaNetX MNXR28748

31. Stearoyl-lipoteichoic acsd synthesis n=24 linked glucose substituted
   Stearoyllipoteichoic acid (n=24), linked, unsubstituted + 24 UDPglucose <-> 24 proton + Stearoyllipoteichoic acid (n=24), linked, glucose substituted + 24 UDP  (cytosol)
   MetaNetX MNXR80536

32. Stearoyl-lipoteichoic acid synthesis n=24 unlinked D-alanine substituted
   24 D-alanine + 24 ATP + Stearoyllipoteichoic acid (n=24), linked, unsubstituted -> 24 AMP + 24 Water + 24 Diphosphate + Stearoyllipoteichoic acid (n=24), linked, D-alanine substituted  (cytosol)
   Genes: SKC_RS11255
   MetaNetX MNXR28775

33. stearoyl-lipoteichoic acid synthesis (n=24), linked, N-acetylglucosamine substituted, EC 2.7.8.-
   Stearoyllipoteichoic acid (n=24), linked, unsubstituted + 24 UDP-N-acetyl-alpha-D-glucosamine(2-) <-> 24 proton + Stearoyllipoteichoic acid (n=24), linked, N-acetyl-D-glucosamine + 24 UDP  (cytosol)
   Genes: SKC_RS10900
   MetaNetX MNXR67456

34. Tetradecanoyl-CoA(myristoyl)-glycerol-3-phosphate O-acyltransferase
   Glycerol 3-phosphate + Tetradecanoyl-CoA (n-C14:0CoA) <-> 1-tetradecanoyl-sn-glycerol 3-phosphate + Coenzyme A  (cytosol)
   Genes: SKC_RS15730 and SKC_RS03940
   MetaNetX MNXR28660

35. DTDP-4-Dehydrorhamnose 3, 5-Epimerase, EC 5.1.3.13
   dTDP-4-dehydro-6-deoxy-alpha-D-glucose(2-) -> dTDP-4-dehydro-6-deoxy-L-mannose(2-)  (cytosol)
   Genes: SKC_RS10875
   MetaNetX MNXR74752

36. anteisoheptadecanoyl-lipoteichoic acid synthesis (n=24), linked, unsubstituted, EC 2.7.8.12
   24 CDPglycerol + Diglucosyl-1,2 dianteisoheptadecanoylglycerol <-> Anteisoheptadecanoyllipoteichoic acid (n=24), linked, unsubstituted + 24 CMP + 24 proton  (cytosol)
   MetaNetX MNXR28750

37. Anteisoheptadecanoyl-lipoteichoic acid synthesis n=24 linked glucose substituted
   Anteisoheptadecanoyllipoteichoic acid (n=24), linked, unsubstituted + 24 UDPglucose <-> Anteisoheptadecanoyllipoteichoic acid (n=24), linked, glucose substituted + 24 proton + 24 UDP  (cytosol)
   MetaNetX MNXR80538

38. Anteisoheptadecanoyl-lipoteichoic acid synthesis n=24 unlinked D-alanine substituted
   Anteisoheptadecanoyllipoteichoic acid (n=24), linked, unsubstituted + 24 D-alanine + 24 ATP -> Anteisoheptadecanoyllipoteichoic acid (n=24), linked, D-alanine substituted + 24 AMP + 24 Water + 24 Diphosphate  (cytosol)
   Genes: SKC_RS11255
   MetaNetX MNXR28777

39. anteisoheptadecanoyl-lipoteichoic acid synthesis (n=24), linked, N-acetylglucosamine substituted, EC 2.7.8.-
   Anteisoheptadecanoyllipoteichoic acid (n=24), linked, unsubstituted + 24 UDP-N-acetyl-alpha-D-glucosamine(2-) <-> Anteisoheptadecanoyllipoteichoic acid (n=24), linked, N-acetyl-D-glucosamine + 24 proton + 24 UDP  (cytosol)
   Genes: SKC_RS10900
   MetaNetX MNXR67458

40. Myristoyl-lipoteichoic acid synthesis n=24 unlinked D-alanine substituted
   24 D-alanine + 24 ATP + Myristoyllipoteichoic acid (n=24), linked, unsubstituted -> 24 AMP + 24 Water + Myristoyllipoteichoic acid (n=24), linked, D-alanine substituted + 24 Diphosphate  (cytosol)
   Genes: SKC_RS11255
   MetaNetX MNXR94336

41. Palmitoyl-lipoteichoic acid synthesis n=24 unlinked D-alanine substituted
   24 D-alanine + 24 ATP + Palmitoyllipoteichoic acid (n=24), linked, unsubstituted -> 24 AMP + 24 Water + Palmitoyllipoteichoic acid (n=24), linked, D-alanine substituted + 24 Diphosphate  (cytosol)
   Genes: SKC_RS11255
   MetaNetX MNXR28773

42. Anteisopentadecanoyl-lipoteichoic acid synthesis n=24 unlinked D-alanine substituted
   Anteisopentadecanoyllipoteichoic acid (n=24), linked, unsubstituted + 24 D-alanine + 24 ATP -> Anteisopentadecanoyllipoteichoic acid (n=24), linked, D-alanine substituted + 24 AMP + 24 Water + 24 Diphosphate  (cytosol)
   Genes: SKC_RS11255
   MetaNetX MNXR80543

43. Isotetradecanoyl-lipoteichoic acid synthesis n=24 unlinked D-alanine substituted
   24 D-alanine + 24 ATP + Isotetradecanoyllipoteichoic acid (n=24), linked, unsubstituted -> 24 AMP + 24 Water + Isotetradecanoyllipoteichoic acid (n=24), linked, D-alanine substituted + 24 Diphosphate  (cytosol)
   Genes: SKC_RS11255
   MetaNetX MNXR28778

44. Isopentadecanoyl-lipoteichoic acid synthesis n=24 unlinked D-alanine substituted
   24 D-alanine + 24 ATP + Isopentadecanoyllipoteichoic acid (n=24), linked, unsubstituted -> 24 AMP + 24 Water + Isopentadecanoyllipoteichoic acid (n=24), linked, D-alanine substituted + 24 Diphosphate  (cytosol)
   Genes: SKC_RS11255
   MetaNetX MNXR28779

45. Isohexadecanoyl-lipoteichoic acid synthesis n=24 unlinked D-alanine substituted
   24 D-alanine + 24 ATP + Isohexadecanoyllipoteichoic acid (n=24), linked, unsubstituted -> 24 AMP + 24 Water + Isohexadecanoyllipoteichoic acid (n=24), linked, D-alanine substituted + 24 Diphosphate  (cytosol)
   Genes: SKC_RS11255
   MetaNetX MNXR28781

46. myristoyl-lipoteichoic acid synthesis (n=24), linked, N-acetylglucosamine substituted, EC 2.7.8.-
   Myristoyllipoteichoic acid (n=24), linked, unsubstituted + 24 UDP-N-acetyl-alpha-D-glucosamine(2-) <-> 24 proton + Myristoyllipoteichoic acid (n=24), linked, N-acetyl-D-glucosamine + 24 UDP  (cytosol)
   Genes: SKC_RS10900
   MetaNetX MNXR67455

47. palmitoyl-lipoteichoic acid synthesis (n=24), linked, N-acetylglucosamine substituted, EC 2.7.8.-
   Palmitoyllipoteichoic acid (n=24), linked, unsubstituted + 24 UDP-N-acetyl-alpha-D-glucosamine(2-) <-> 24 proton + Palmitoyllipoteichoic acid (n=24), linked, N-acetyl-D-glucosamine + 24 UDP  (cytosol)
   Genes: SKC_RS10900
   MetaNetX MNXR67454

48. anteisopentadecanoyl-lipoteichoic acid synthesis (n=24), linked, N-acetylglucosamine substituted, EC 2.7.8.-
   Anteisopentadecanoyllipoteichoic acid (n=24), linked, unsubstituted + 24 UDP-N-acetyl-alpha-D-glucosamine(2-) <-> Anteisopentadecanoyllipoteichoic acid (n=24), linked, N-acetyl-D-glucosamine + 24 proton + 24 UDP  (cytosol)
   Genes: SKC_RS10900
   MetaNetX MNXR67461

49. isotetradecanoyl-lipoteichoic acid synthesis (n=24), linked, N-acetylglucosamine substituted, EC 2.7.8.-
   Isotetradecanoyllipoteichoic acid (n=24), linked, unsubstituted + 24 UDP-N-acetyl-alpha-D-glucosamine(2-) <-> 24 proton + Isotetradecanoyllipoteichoic acid (n=24), linked, N-acetyl-D-glucosamine + 24 UDP  (cytosol)
   Genes: SKC_RS10900
   MetaNetX MNXR67459

50. isopentadecanoyl-lipoteichoic acid synthesis (n=24), linked, N-acetylglucosamine substituted, EC 2.7.8.-
   Isopentadecanoyllipoteichoic acid (n=24), linked, unsubstituted + 24 UDP-N-acetyl-alpha-D-glucosamine(2-) <-> 24 proton + Isopentadecanoyllipoteichoic acid (n=24), linked, N-acetyl-D-glucosamine + 24 UDP  (cytosol)
   Genes: SKC_RS10900
   MetaNetX MNXR67460

51. isohexadecanoyl-lipoteichoic acid synthesis (n=24), linked, N-acetylglucosamine substituted, EC 2.7.8.-
   Isohexadecanoyllipoteichoic acid (n=24), linked, unsubstituted + 24 UDP-N-acetyl-alpha-D-glucosamine(2-) <-> 24 proton + Isohexadecanoyllipoteichoic acid (n=24), linked, N-acetyl-D-glucosamine + 24 UDP  (cytosol)
   Genes: SKC_RS10900
   MetaNetX MNXR67462

52. UDP-N-acetylenolpyruvoylglucosamine reductase, EC 1.1.1.158
   proton + Nicotinamide adenine dinucleotide phosphate - reduced + UDP-N-acetyl-3-O-(1-carboxyvinyl)-D-glucosamine -> Nicotinamide adenine dinucleotide phosphate + UDP-N-acetylmuramate  (cytosol)
   Genes: SKC_RS08085
   MetaNetX MNXR55988

53. UDP-N-acetylmuramoyl-L-alanine synthetase, EC 6.3.2.8
   L-alanine + ATP + UDP-N-acetylmuramate -> ADP + proton + hydrogenphosphate + UDP-N-acetylmuramoyl-L-alanine  (cytosol)
   Genes: SKC_RS13820
   MetaNetX MNXR55986

54. UDP-N-acetylmuramoyl-L-alanyl-D-glutamate synthetase, EC 6.3.2.9
   ATP + D-Glutamate + UDP-N-acetylmuramoyl-L-alanine -> ADP + proton + hydrogenphosphate + UDP-N-acetylmuramoyl-L-alanyl-D-glutamate  (cytosol)
   Genes: SKC_RS11055
   MetaNetX MNXR5205

55. UDP-N-acetylmuramoyl-L-alanyl-D-glutamyl-meso-2,6-diaminopimelate synthetase, EC 6.3.2.13
   meso-2,6-Diaminoheptanedioate + ATP + UDP-N-acetylmuramoyl-L-alanyl-D-glutamate -> ADP + proton + hydrogenphosphate + UDP-N-acetylmuramoyl-L-alanyl-D-gamma-glutamyl-meso-2,6-diaminopimelate  (cytosol)
   MetaNetX MNXR5186

56. UDP-N-acetylmuramoyl-L-alanyl-D-glutamyl-meso-2,6-diaminopimeloyl-D-alanyl-D-alanine synthetase, EC 6.3.2.15
   D-Alanyl-D-alanine + ATP + UDP-N-acetylmuramoyl-L-alanyl-D-gamma-glutamyl-meso-2,6-diaminopimelate -> ADP + proton + hydrogenphosphate + UDP-N-acetylmuramoyl-L-alanyl-D-glutamyl-meso-2,6-diaminopimeloyl-D-alanyl-D-alanine  (cytosol)
   MetaNetX MNXR5251

57. Undecaprenyl diphosphate synthase, EC 2.5.1.31
   Farnesyl diphosphate + 8 Isopentenyl diphosphate -> 8 Diphosphate + Undecaprenyl diphosphate  (cytosol)
   Genes: SKC_RS13260
   MetaNetX MNXR55990

Genes: SKC_RS10900, SKC_RS11260, SKC_RS11265, SKC_RS11275, SKC_RS11270, SKC_RS11255, 1157459.3.2514_5_4.peg, SKC_RS11440, SKC_RS03940, SKC_RS15730, SKC_RS11060, SKC_RS12640, SKC_RS07340, SKC_RS14875, 1157459.3.1907_3.peg, 1157459.3.646_3.peg, SKC_RS10875, SKC_RS10850, SKC_RS10845, SKC_RS11050, SKC_RS11055, SKC_RS13820, SKC_RS08085, SKC_RS15215, SKC_RS13260

Subsystem: Cell wall biosynthesis